One subsystem of Path2Models BMID000000141228, a genome-scale metabolic model of Staphylococcus aureus (strain MSSA476): 4 reactions and 2 genes.
The model assigns no subsystems; reactions are grouped by the KEGG pathway of their KEGG reaction, so a group may be only a fragment of its pathway. Arrows are two-way because the pipeline did not curate directions.

1. D-glyceraldehyde-3-phosphate aldose-ketose-isomerase, EC 5.3.1.1
   glycerone phosphate <=> D-glyceraldehyde 3-phosphate  (intracellular)
   Genes: SAS0740
   KEGG R01015

2. 1D-myo-Inositol 3-phosphate phosphohydrolase, EC 3.1.3.25
   H2O + 1D-myo-inositol 3-phosphate(2-) <=> myo-inositol + phosphate  (intracellular)
   Genes: SAS1042
   KEGG R01187

3. 1D-myo-Inositol 4-phosphate phosphohydrolase, EC 3.1.3.25
   H2O + 1D-myo-inositol 4-phosphate(2-) <=> myo-inositol + phosphate  (intracellular)
   Genes: SAS1042
   KEGG R01186

4. 1D-myo-Inositol 1-phosphate phosphohydrolase, EC 3.1.3.25
   H2O + 1D-myo-inositol 1-phosphate(2-) <=> myo-inositol + phosphate  (intracellular)
   Genes: SAS1042
   KEGG R01185

Genes: SAS0740, SAS1042

Subsystem: Inositol phosphate metabolism